Path2Models BMID000000141451: Primary bile acid biosynthesis
Organism: Bradyrhizobium japonicum USDA 6
2 reactions and 1 gene.
The model assigns no subsystems; reactions are grouped by the KEGG pathway of their KEGG reaction, so a group may be only a fragment of its pathway. Arrows are two-way because the pipeline did not curate directions.

1. 3alpha,7alpha-dihydroxy-5beta-cholestanoyl-CoA 25-epimerase, EC 5.1.99.4
   (25R)-3alpha,7alpha-dihydroxy-5beta-cholestan-26-oyl-CoA(4-) <=> (25S)-3α,7α-dihydroxy-5β-cholestanoyl-CoA  (intracellular)
   Genes: BJ6T_02980

2. 3alpha,7alpha,12alpha-trihydroxy-5beta-cholestan-26-oyl-CoA 25-epimerase, EC 5.1.99.4
   (25R)-3alpha,7alpha,12alpha-trihydroxy-5beta-cholestan-26-oyl-CoA(4-) <=> (25S)-3α,7α,12α-trihydroxy-5β-cholestanoyl-CoA  (intracellular)
   Genes: BJ6T_02980